Biosynthesis of cofactors - Mycoplasmoides gallisepticum NC06_2006.080-5-2P
KEGG pathway mgn01240
Organism: Mycoplasmoides gallisepticum NC06_2006.080-5-2P (Prokaryotes > Bacteria > Mycoplasmatota > Mycoplasmoides)
Derived from the reference map by orthology, which does not show that the pathway is active here.
Class: Pathway map

[Pyrimidine ribonucleotide biosynthesis, UMP => UDP/UTP,CDP/CTP (module M00052, partly present)]
(1) UMP <=> UDP. ATP + UMP <=> ADP + UDP (R00158, EC 2.7.4.22). Catalysed by uridylate kinase: pyrH (HFMG06NCA_0646).
(2) UDP <=> UTP. Reaction R00156. No gene is listed for this step.
(3) UTP => CTP. ATP + UTP + Ammonia <=> ADP + Orthophosphate + CTP (R00571, EC 6.3.4.2). Catalysed by CTP synthase: pyrG (HFMG06NCA_1450). Alternatively: ATP + UTP + L-Glutamine + H2O <=> ADP + Orthophosphate + CTP + L-Glutamate (R00573, EC 6.3.4.2). Catalysed by CTP synthase: pyrG.
(4) CTP <=> CDP. Reaction R00570. No gene is listed for this step.

[C1-unit interconversion, prokaryotes (module M00140, partly present)]
(1) Tetrahydrofolate => 5,10-Methylenetetrahydrofolate. 5,10-Methylenetetrahydrofolate + Glycine + H2O <=> Tetrahydrofolate + L-Serine (R00945, EC 2.1.2.1). Catalysed by glycine hydroxymethyltransferase: glyA (HFMG06NCA_2173).
(2) 5,10-Methylenetetrahydrofolate <=> 5,10-Methenyltetrahydrofolate. 5,10-Methylenetetrahydrofolate + NADP+ <=> 5,10-Methenyltetrahydrofolate + NADPH (R01220, EC 1.5.1.5). Catalysed by methylenetetrahydrofolate dehydrogenase (NADP+) / methenyltetrahydrofolate cyclohydrolase: folD (HFMG06NCA_5364).
(3) 5,10-Methenyltetrahydrofolate <=> 10-Formyltetrahydrofolate. 5,10-Methenyltetrahydrofolate + H2O <=> 10-Formyltetrahydrofolate + H+ (R01655, EC 3.5.4.9). Catalysed by methylenetetrahydrofolate dehydrogenase (NADP+) / methenyltetrahydrofolate cyclohydrolase: folD.
(4) 10-Formyltetrahydrofolate => Tetrahydrofolate. Reaction R00943. No gene is listed for this step.

[Further reactions]
* L-Glutamate => L-Glutamyl-tRNA(Glu). tRNA(Glu) + L-Glutamate + ATP <=> L-Glutamyl-tRNA(Glu) + Diphosphate + AMP (R05578, EC 6.1.1.17, 6.1.1.24). Catalysed by glutamyl-tRNA synthetase: gltX (HFMG06NCA_5357).
* 5-Amino-6-(5'-phospho-D-ribitylamino)uracil => 5-Amino-6-(1-D-ribitylamino)uracil. 5-Amino-6-(5'-phospho-D-ribitylamino)uracil + H2O <=> 5-Amino-6-(1-D-ribitylamino)uracil + Orthophosphate (R07280, EC 3.1.3.104). Catalysed by 5-amino-6-(5-phospho-D-ribitylamino)uracil phosphatase: HFMG06NCA_4150.
* Adenylyl-[sulfur-carrier protein] => Thiocarboxy-[sulfur-carrier protein]. [Enzyme]-S-sulfanylcysteine + Adenylyl-[sulfur-carrier protein] + Reduced acceptor <=> AMP + Thiocarboxy-[sulfur-carrier protein] + [Enzyme]-cysteine + Acceptor (R07461, EC 2.8.1.4). Catalysed by tRNA uracil 4-sulfurtransferase: thiI (HFMG06NCA_3723).
* Nicotinate D-ribonucleotide => Deamino-NAD+. ATP + Nicotinate D-ribonucleotide <=> Diphosphate + Deamino-NAD+ (R03005, EC 2.7.7.18). Catalysed by nicotinate-nucleotide adenylyltransferase: nadD (HFMG06NCA_3052).
* Dephospho-CoA => CoA. ATP + Dephospho-CoA <=> ADP + CoA (R00130, EC 2.7.1.24). Catalysed by dephospho-CoA kinase: coaE (HFMG06NCA_1943).
* 3-Aminopropanal => beta-Alanine. 3-Aminopropanal + NAD+ + H2O <=> beta-Alanine + NADH + H+ (R00904, EC 1.2.1.3). Catalysed by aldehyde dehydrogenase (NAD+): HFMG06NCA_5178, HFMG06NCA_5340.
* AMP => ADP. ATP + AMP <=> 2 ADP (R00127, EC 2.7.4.3). Catalysed by adenylate kinase: adk (HFMG06NCA_0460).
* NAD+ => NADP+. ATP + NAD+ <=> ADP + NADP+ (R00104, EC 2.7.1.23). Catalysed by NAD+ kinase: ppnK (HFMG06NCA_4139).
* Enzyme N6-(dihydrolipoyl)lysine <=> Enzyme N6-(lipoyl)lysine. Enzyme N6-(dihydrolipoyl)lysine + NAD+ <=> Enzyme N6-(lipoyl)lysine + NADH + H+ (R07618, EC 1.8.1.4). Catalysed by dihydrolipoyl dehydrogenase: lpd (HFMG06NCA_3590).
* L-Methionine => S-Adenosyl-L-methionine. Orthophosphate + Diphosphate + S-Adenosyl-L-methionine <=> ATP + L-Methionine + H2O (R00177, EC 2.5.1.6). Catalysed by S-adenosylmethionine synthetase: metK (HFMG06NCA_3481).
* Octanoic acid => [Lipoyl-carrier protein E2]-N6-octanoyl-L-lysine. ATP + Octanoic acid + Lipoyl-carrier protein E2 <=> [Lipoyl-carrier protein E2]-N6-octanoyl-L-lysine + AMP + Diphosphate (R12429, EC 6.3.1.20). Catalysed by lipoate---protein ligase: lplA (HFMG06NCA_3581).
